One subsystem of blankName (saracardoso/Metabolic_Models), a genome-scale metabolic model of Homo sapiens: 17 reactions and 27 genes.

reaction | equation | compartment | EC | gene rule | PMID
MAR00454 | ATP + glyceraldehyde → ADP + GAP + H+ | cytosol | 2.7.1.28 | - | 12125098 Closed in the default model.
MAR04315 | D-glucitol + NAD+ ⇌ fructose + H+ + NADH | cytosol | 1.1.1.14 | SORD | -
MAR04319 | ATP + fructose → ADP + fructose-6-phosphate + H+ | cytosol | 2.7.1.1 | HKDC1 or HK1 or HK2 or HK3 | 16906315, 7061426, 7150652, 8717435
MAR04297 | ATP + fructose-6-phosphate → ADP + fructose-2,6-bisphosphate + H+ | cytosol | 2.7.1.105 | PFKFB4 or PFKFB2 or PFKFB1 or PFKFB3 | 7506254, 7688733 Closed in the default model.
MAR04706 | fructose-2,6-bisphosphate + H2O → fructose-6-phosphate + Pi | cytosol | 3.1.3.46, 3.1.3.11 | TIGAR or DLX4 or PFKFB4 or PFKFB2 or PFKFB1 or PFKFB3 | 11245921, 12379646, 15170386, 15581487, 16316985, 2837207 Closed in the default model.
MAR04383 | fructose-6-phosphate ⇌ mannose-6-phosphate | cytosol | 5.3.1.8 | MPI | 10571009, 12231825, 15033941, 2085314, 7702210, 8381960
MAR04385 | mannose-6-phosphate → mannose-1-phosphate | cytosol | 5.4.2.8 | POLR3H or PMM1 or PMM2 | 10593562, 12889654, 15361947
MAR04386 | GDP + H+ + mannose-1-phosphate → GDP-mannose + Pi | cytosol | 2.7.7.22, 2.7.7.13 | GMPPA or RNF123 or GMPPB or AMIGO3 | 13876695
MAR04399 | GDP-mannose → GDP-4-dehydro-6-deoxy-D-mannose + H2O | cytosol | 4.2.1.47 | GMDS | 9893952
MAR04400 | GDP-4-dehydro-6-deoxy-D-mannose + H+ + NADH → GDP-L-fucose + NAD+ | cytosol | 1.1.1.271 | GFUS | 10410995, 2428310, 9603974
MAR04401 | GDP-L-fucose + PPi ⇌ GTP + H+ + L-fucose-1-phosphate | cytosol | 2.7.7.30 | TNNI3K or FPGT or FPGT-TNNI3K | 5646162, 6251080
MAR04402 | 6-deoxy-L-galactose + ATP ⇌ ADP + H+ + L-fucose-1-phosphate | cytosol | 2.7.1.52 | FCSK | 12056818, 12413479
MAR08768 | GDP-4-dehydro-6-deoxy-D-mannose + H+ + NADPH → GDP-L-fucose + NADP+ | cytosol | 1.1.1.271 | GFUS | -
MAR04387 | GTP + H+ + mannose-1-phosphate → GDP-mannose + PPi | cytosol | 2.7.7.13 | GMPPA or GMPPB or AMIGO3 | 10025667, 8549746, 9451026 Closed in the default model.
MAR04316 | D-glucitol + NADP+ ⇌ glucose + H+ + NADPH | cytosol | 1.1.1.21 | AKR1B1 or AKR1B10 | -
MAR04490 | ATP + mannose → ADP + H+ + mannose-6-phosphate | cytosol | 2.7.1.1 | HKDC1 or HK1 or HK2 or HK3 | 16906315, 7061426, 7150652, 8717435
Aldehyde Reductase | D-glucitol + NAD+ → glucose + H+ + NADH | cytosol | 1.1.1.21 | - | 9537432 Closed in the default model.

Subsystem: Fructose and mannose metabolism